Purine metabolism - Staphylococcus aureus subsp. aureus COL (MRSA)
KEGG pathway sac00230
Organism: Staphylococcus aureus subsp. aureus COL (MRSA) (Prokaryotes > Bacteria > Bacilli > Staphylococcus)
Genes are placed on KEGG's reference pathway by orthology. The organism may not use every step.
Class: Metabolism > Nucleotide metabolism

## De novo purine biosynthesis, PRPP + glutamine => IMP (module M00048, complete in this genome)
Step 1: 5-Phospho-alpha-D-ribose 1-diphosphate + L-Glutamine => 5-Phosphoribosylamine. 5-Phosphoribosylamine + Diphosphate + L-Glutamate <=> L-Glutamine + 5-Phospho-alpha-D-ribose 1-diphosphate + H2O (R01072, EC 2.4.2.14). Catalysed by amidophosphoribosyltransferase: purF (SACOL1079).
Step 2: 5-Phosphoribosylamine => 5'-Phosphoribosylglycinamide. ATP + 5-Phosphoribosylamine + Glycine <=> ADP + Orthophosphate + 5'-Phosphoribosylglycinamide (R04144, EC 6.3.4.13). Catalysed by phosphoribosylamine---glycine ligase: purD (SACOL1083).
Step 3: 5'-Phosphoribosylglycinamide => 5'-Phosphoribosyl-N-formylglycinamide. 10-Formyltetrahydrofolate + 5'-Phosphoribosylglycinamide <=> Tetrahydrofolate + 5'-Phosphoribosyl-N-formylglycinamide (R04325, EC 2.1.2.2). Catalysed by phosphoribosylglycinamide formyltransferase 1: purN (SACOL1081).
Step 4: 5'-Phosphoribosyl-N-formylglycinamide => 2-(Formamido)-N1-(5'-phosphoribosyl)acetamidine. ATP + 5'-Phosphoribosyl-N-formylglycinamide + L-Glutamine + H2O <=> ADP + Orthophosphate + 2-(Formamido)-N1-(5'-phosphoribosyl)acetamidine + L-Glutamate (R04463, EC 6.3.5.3). Catalysed by phosphoribosylformylglycinamidine synthase subunit PurS: purS (SACOL1076); phosphoribosylformylglycinamidine synthase subunit PurQ / glutaminase: purQ (SACOL1077); phosphoribosylformylglycinamidine synthase subunit PurL: purL (SACOL1078).
Step 5: 2-(Formamido)-N1-(5'-phosphoribosyl)acetamidine => Aminoimidazole ribotide. ATP + 2-(Formamido)-N1-(5'-phosphoribosyl)acetamidine <=> ADP + Orthophosphate + Aminoimidazole ribotide (R04208, EC 6.3.3.1). Catalysed by phosphoribosylformylglycinamidine cyclo-ligase: purM (SACOL1080).
Step 6: Aminoimidazole ribotide => 5-Carboxyamino-1-(5-phospho-D-ribosyl)imidazole. ATP + Aminoimidazole ribotide + HCO3- <=> ADP + Orthophosphate + 5-Carboxyamino-1-(5-phospho-D-ribosyl)imidazole (R07404, EC 6.3.4.18). Catalysed by 5-(carboxyamino)imidazole ribonucleotide synthase: purK (SACOL1074).
Step 7: 5-Carboxyamino-1-(5-phospho-D-ribosyl)imidazole <=> 1-(5-Phospho-D-ribosyl)-5-amino-4-imidazolecarboxylate (R07405, EC 5.4.99.18). Catalysed by 5-(carboxyamino)imidazole ribonucleotide mutase: purE (SACOL1073).
Step 8: 1-(5-Phospho-D-ribosyl)-5-amino-4-imidazolecarboxylate <=> 1-(5'-Phosphoribosyl)-5-amino-4-(N-succinocarboxamide)-imidazole. ATP + 1-(5-Phospho-D-ribosyl)-5-amino-4-imidazolecarboxylate + L-Aspartate <=> ADP + Orthophosphate + 1-(5'-Phosphoribosyl)-5-amino-4-(N-succinocarboxamide)-imidazole (R04591, EC 6.3.2.6). Catalysed by phosphoribosylaminoimidazole-succinocarboxamide synthase: purC (SACOL1075).
Step 9: 1-(5'-Phosphoribosyl)-5-amino-4-(N-succinocarboxamide)-imidazole <=> 1-(5'-Phosphoribosyl)-5-amino-4-imidazolecarboxamide. 1-(5'-Phosphoribosyl)-5-amino-4-(N-succinocarboxamide)-imidazole <=> Fumarate + 1-(5'-Phosphoribosyl)-5-amino-4-imidazolecarboxamide (R04559, EC 4.3.2.2). Catalysed by adenylosuccinate lyase: purB (SACOL1969).
Step 10: 1-(5'-Phosphoribosyl)-5-amino-4-imidazolecarboxamide => 1-(5'-Phosphoribosyl)-5-formamido-4-imidazolecarboxamide. 10-Formyltetrahydrofolate + 1-(5'-Phosphoribosyl)-5-amino-4-imidazolecarboxamide <=> Tetrahydrofolate + 1-(5'-Phosphoribosyl)-5-formamido-4-imidazolecarboxamide (R04560, EC 2.1.2.3). Catalysed by phosphoribosylaminoimidazolecarboxamide formyltransferase / IMP cyclohydrolase: purH (SACOL1082).
Step 11: 1-(5'-Phosphoribosyl)-5-formamido-4-imidazolecarboxamide <=> IMP. IMP + H2O <=> 1-(5'-Phosphoribosyl)-5-formamido-4-imidazolecarboxamide (R01127, EC 3.5.4.10). Catalysed by phosphoribosylaminoimidazolecarboxamide formyltransferase / IMP cyclohydrolase: purH.

## Guanine ribonucleotide biosynthesis, IMP => GDP,GTP (module M00050, complete in this genome)
Step 1: IMP => Xanthosine 5'-phosphate. IMP + NAD+ + H2O <=> Xanthosine 5'-phosphate + NADH + H+ (R01130, EC 1.1.1.205). Catalysed by IMP dehydrogenase: guaB (SACOL0460).
Step 2: Xanthosine 5'-phosphate => GMP. ATP + Xanthosine 5'-phosphate + Ammonia <=> AMP + Diphosphate + GMP (R01230, EC 6.3.5.2). Catalysed by GMP synthase (glutamine-hydrolysing): guaA (SACOL0461). Alternatively: ATP + Xanthosine 5'-phosphate + L-Glutamine + H2O <=> AMP + Diphosphate + GMP + L-Glutamate (R01231, EC 6.3.5.2). Catalysed by GMP synthase (glutamine-hydrolysing): guaA.
Step 3: GMP <=> GDP. ATP + GMP <=> ADP + GDP (R00332, EC 2.7.4.8). Catalysed by guanylate kinase: gmk (SACOL1221).
Step 4: GDP <=> GTP. ATP + GDP <=> ADP + GTP (R00330, EC 2.7.4.6). Catalysed by nucleoside-diphosphate kinase: SACOL1509.

## Adenine ribonucleotide biosynthesis, IMP => ADP,ATP (module M00049, complete in this genome)
Step 1: IMP => N6-(1,2-Dicarboxyethyl)-AMP. GTP + IMP + L-Aspartate <=> GDP + Orthophosphate + N6-(1,2-Dicarboxyethyl)-AMP (R01135, EC 6.3.4.4). Catalysed by adenylosuccinate synthase: purA (SACOL0018).
Step 2: N6-(1,2-Dicarboxyethyl)-AMP => AMP. N6-(1,2-Dicarboxyethyl)-AMP <=> Fumarate + AMP (R01083, EC 4.3.2.2). Catalysed by adenylosuccinate lyase: purB.
Step 3: AMP <=> ADP. ATP + AMP <=> 2 ADP (R00127, EC 2.7.4.3). Catalysed by adenylate kinase: adk (SACOL2218).
Step 4: ADP <=> ATP. ATP + NDP <=> ADP + Nucleoside triphosphate (R00331, EC 2.7.4.6). Catalysed by nucleoside-diphosphate kinase: SACOL1509.

## Deoxyribonucleotide biosynthesis, ADP/GDP/CDP/UDP => dATP/dGTP/dCTP/dUTP (module M00053, complete in this genome)
Step 1: ADP => dADP. dADP + Thioredoxin disulfide + H2O <=> Thioredoxin + ADP (R02017, EC 1.17.4.1). Catalysed by ribonucleoside-diphosphate reductase alpha chain: SACOL0792; ribonucleoside-diphosphate reductase beta chain: nrdF (SACOL0793).
Step 2: dADP <=> dATP. ATP + dADP <=> ADP + dATP (R01137, EC 2.7.4.6). Catalysed by nucleoside-diphosphate kinase: SACOL1509.
Step 3: New starting compound: GDP => dGDP. dGDP + Thioredoxin disulfide + H2O <=> GDP + Thioredoxin (R02019, EC 1.17.4.1). Catalysed by ribonucleoside-diphosphate reductase alpha chain: SACOL0792; ribonucleoside-diphosphate reductase beta chain: nrdF.
Step 4: dGDP <=> dGTP. ATP + dGDP <=> ADP + dGTP (R01857, EC 2.7.4.6). Catalysed by nucleoside-diphosphate kinase: SACOL1509.
Step 5: New starting compound: CDP => dCDP. dCDP + Thioredoxin disulfide + H2O <=> Thioredoxin + CDP (R02024, EC 1.17.4.1). Catalysed by ribonucleoside-diphosphate reductase alpha chain: SACOL0792; ribonucleoside-diphosphate reductase beta chain: nrdF.
Step 6: dCDP => dCTP. ATP + dCDP <=> ADP + dCTP (R02326, EC 2.7.4.6). Catalysed by nucleoside-diphosphate kinase: SACOL1509.
Step 7: New starting compound: UDP => dUDP. dUDP + Thioredoxin disulfide + H2O <=> Thioredoxin + UDP (R02018, EC 1.17.4.1). Catalysed by ribonucleoside-diphosphate reductase alpha chain: SACOL0792; ribonucleoside-diphosphate reductase beta chain: nrdF.
Step 8: dUDP => dUTP. ATP + dUDP <=> ADP + dUTP (R02331, EC 2.7.4.6). Catalysed by nucleoside-diphosphate kinase: SACOL1509.

## Further reactions
Adenosine => Inosine. Adenosine + H2O <=> Inosine + Ammonia (R01560, EC 3.5.4.4). Catalysed by purine-nucleoside/S-methyl-5'-thioadenosine phosphorylase / adenosine deaminase: SACOL1200.
Inosine <=> Hypoxanthine. Inosine + Orthophosphate <=> Hypoxanthine + alpha-D-Ribose 1-phosphate (R01863, EC 2.4.2.1). Catalysed by purine-nucleoside phosphorylase: deoD1 (SACOL0121), deoD2 (SACOL2130); purine-nucleoside/S-methyl-5'-thioadenosine phosphorylase / adenosine deaminase: SACOL1200.
Guanosine <=> Guanine. Guanosine + Orthophosphate <=> Guanine + alpha-D-Ribose 1-phosphate (R02147, EC 2.4.2.1). Catalysed by purine-nucleoside phosphorylase: deoD1, deoD2; purine-nucleoside/S-methyl-5'-thioadenosine phosphorylase / adenosine deaminase: SACOL1200.
D-Ribose 5-phosphate => 5-Phospho-alpha-D-ribose 1-diphosphate. ATP + D-Ribose 5-phosphate <=> AMP + 5-Phospho-alpha-D-ribose 1-diphosphate (R01049, EC 2.7.6.1). Catalysed by ribose-phosphate pyrophosphokinase: prsA (SACOL0544).
1-(5'-Phosphoribosyl)-5-amino-4-imidazolecarboxamide <=> 5-Amino-4-imidazolecarboxyamide. 1-(5'-Phosphoribosyl)-5-amino-4-imidazolecarboxamide + Diphosphate <=> 5-Amino-4-imidazolecarboxyamide + 5-Phospho-alpha-D-ribose 1-diphosphate (R04378, EC 2.4.2.7). Catalysed by adenine phosphoribosyltransferase: apt (SACOL1690).
Hypoxanthine => IMP. IMP + Diphosphate <=> Hypoxanthine + 5-Phospho-alpha-D-ribose 1-diphosphate (R01132, EC 2.4.2.8). Catalysed by hypoxanthine phosphoribosyltransferase: hpt (SACOL0554).
Adenine <=> Deoxyadenosine. Deoxyadenosine + Orthophosphate <=> Adenine + 2-Deoxy-D-ribose 1-phosphate (R02557, EC 2.4.2.1). Catalysed by purine-nucleoside phosphorylase: deoD1, deoD2.
Deoxyadenosine => dAMP. ATP + Deoxyadenosine <=> ADP + dAMP (R02089, EC 2.7.1.76). Catalysed by deoxyadenosine/deoxycytidine kinase: SACOL0603.
dAMP <=> dADP. ATP + dAMP <=> ADP + dADP (R01547, EC 2.7.4.3). Catalysed by adenylate kinase: adk.
Deoxyinosine <=> Hypoxanthine. Deoxyinosine + Orthophosphate <=> Hypoxanthine + 2-Deoxy-D-ribose 1-phosphate (R02748, EC 2.4.2.1). Catalysed by purine-nucleoside phosphorylase: deoD1, deoD2.
AMP <=> Adenine. AMP + Diphosphate <=> Adenine + 5-Phospho-alpha-D-ribose 1-diphosphate (R00190, EC 2.4.2.7). Catalysed by adenine phosphoribosyltransferase: apt.
Adenosine <=> Adenine. Adenosine + Orthophosphate <=> Adenine + alpha-D-Ribose 1-phosphate (R01561, EC 2.4.2.1). Catalysed by purine-nucleoside phosphorylase: deoD1, deoD2; purine-nucleoside/S-methyl-5'-thioadenosine phosphorylase / adenosine deaminase: SACOL1200.
Xanthine => Xanthosine 5'-phosphate. Xanthosine 5'-phosphate + Diphosphate <=> Xanthine + 5-Phospho-alpha-D-ribose 1-diphosphate (R02142, EC 2.4.2.22, 2.4.2.8). Catalysed by hypoxanthine phosphoribosyltransferase: hpt; xanthine phosphoribosyltransferase: xpt (SACOL0458).
Xanthosine <=> Xanthine. Xanthosine + Orthophosphate <=> Xanthine + alpha-D-Ribose 1-phosphate (R02297, EC 2.4.2.1). Catalysed by purine-nucleoside phosphorylase: deoD1, deoD2.
Urea => HCO3- + Ammonia. Urea + 2 H2O <=> HCO3- + 2 Ammonia (R13420, EC 3.5.1.5). Catalysed by urease subunit alpha: ureC (SACOL2282); urease subunit beta: ureB (SACOL2281); urease subunit gamma: ureA (SACOL2280).
Carbamoyl phosphate => HCO3- + Ammonia. ATP + Ammonia + HCO3- <=> ADP + Carbamoyl phosphate + H2O (R00150, EC 2.7.2.2). Catalysed by carbamate kinase: arcC1 (SACOL1182), arcC2 (SACOL2654).
ATP => dATP. ATP + Formate <=> dATP + CO2 + H2O (R11634, EC 1.1.98.6). Catalysed by ribonucleoside-triphosphate reductase (formate): nrdD (SACOL2635).
GMP => IMP. IMP + Ammonia + NADP+ <=> GMP + NADPH + H+ (R01134, EC 1.7.1.7). Catalysed by GMP reductase: guaC (SACOL1371).
Guanine => GMP. GMP + Diphosphate <=> Guanine + 5-Phospho-alpha-D-ribose 1-diphosphate (R01229, EC 2.4.2.22, 2.4.2.8). Catalysed by hypoxanthine phosphoribosyltransferase: hpt; xanthine phosphoribosyltransferase: xpt.
dGTP => dGMP. dGTP + H2O <=> dGMP + Diphosphate (R01855, EC 3.6.1.-). Catalysed by XTP/dITP diphosphohydrolase: SACOL1162.
Deoxyguanosine <=> dGMP. ATP + Deoxyguanosine <=> ADP + dGMP (R01967, EC 2.7.1.113). Catalysed by deoxyguanosine kinase: SACOL0604.
dGMP <=> dGDP. ATP + dGMP <=> ADP + dGDP (R02090, EC 2.7.4.8). Catalysed by guanylate kinase: gmk.
N6-Succino-2-amino-2'-deoxyadenylate => dZMP. N6-Succino-2-amino-2'-deoxyadenylate <=> dZMP + Fumarate (R12851, EC 4.3.2.2). Catalysed by adenylosuccinate lyase: purB.
dZMP => dZDP. dZMP + ATP <=> dZDP + ADP (R12852, EC 2.7.4.8). Catalysed by guanylate kinase: gmk.
dZDP => dZTP. dZDP + ATP <=> dZTP + ADP (R12853, EC 2.7.4.6). Catalysed by nucleoside-diphosphate kinase: SACOL1509.
Deoxyguanosine <=> Guanine. Deoxyguanosine + Orthophosphate <=> Guanine + 2-Deoxy-D-ribose 1-phosphate (R01969, EC 2.4.2.1). Catalysed by purine-nucleoside phosphorylase: deoD1, deoD2.
GTP => Guanosine 3'-diphosphate 5'-triphosphate. ATP + GTP <=> AMP + Guanosine 3'-diphosphate 5'-triphosphate (R00429, EC 2.7.6.5). Catalysed by GTP diphosphokinase / guanosine-3',5'-bis(diphosphate) 3'-diphosphatase: relA2 (SACOL1689); GTP pyrophosphokinase: relA1 (SACOL1010), SACOL2518.
Guanosine 3',5'-bis(diphosphate) <=> GDP. Guanosine 3',5'-bis(diphosphate) + H2O <=> GDP + Diphosphate (R00336, EC 3.1.7.2). Catalysed by GTP diphosphokinase / guanosine-3',5'-bis(diphosphate) 3'-diphosphatase: relA2.
GTP => dGTP. GTP + Formate <=> dGTP + CO2 + H2O (R11633, EC 1.1.98.6). Catalysed by ribonucleoside-triphosphate reductase (formate): nrdD.
IDP <=> ITP. ATP + IDP <=> ADP + ITP (R00722, EC 2.7.4.6). Catalysed by nucleoside-diphosphate kinase: SACOL1509.
ITP => IMP. ITP + H2O <=> IMP + Diphosphate (R00720, EC 3.6.1.66). Catalysed by XTP/dITP diphosphohydrolase: SACOL1162.
ADP-ribose => D-Ribose 5-phosphate. ADP-ribose + H2O <=> AMP + D-Ribose 5-phosphate (R01054, EC 3.6.1.13, 3.6.1.-). Catalysed by ADP-ribose diphosphatase: SACOL1542.
alpha-D-Ribose 1-phosphate <=> D-Ribose 5-phosphate (R01057, EC 5.4.2.2, 5.4.2.7). Catalysed by phosphoglucomutase: SACOL2501; phosphopentomutase: deoB (SACOL0124).
XTP => Xanthosine 5'-phosphate. XTP + H2O <=> Xanthosine 5'-phosphate + Diphosphate (R02720, EC 3.6.1.66). Catalysed by XTP/dITP diphosphohydrolase: SACOL1162.
dIDP <=> dITP. ATP + dIDP <=> ADP + dITP (R03530, EC 2.7.4.6). Catalysed by nucleoside-diphosphate kinase: SACOL1509.
dITP => 2'-Deoxyinosine 5'-phosphate. dITP + H2O <=> 2'-Deoxyinosine 5'-phosphate + Diphosphate (R03531, EC 3.6.1.66). Catalysed by XTP/dITP diphosphohydrolase: SACOL1162.
2',3'-Cyclic AMP => 3'-AMP. 2',3'-Cyclic AMP + H2O <=> 3'-AMP (R03537, EC 3.1.4.16). Catalysed by 2',3'-cyclic-nucleotide 2'-phosphodiesterase: SACOL1307.
2',3'-Cyclic GMP => Guanosine 3'-phosphate. 2',3'-Cyclic GMP + H2O <=> Guanosine 3'-phosphate (R05135, EC 3.1.4.16). Catalysed by 2',3'-cyclic-nucleotide 2'-phosphodiesterase: SACOL1307.

## Modules complete in this genome
De novo purine biosynthesis, PRPP + glutamine => IMP (M00048)
Adenine ribonucleotide biosynthesis, IMP => ADP,ATP (M00049)
Guanine ribonucleotide biosynthesis, IMP => GDP,GTP (M00050)
Deoxyribonucleotide biosynthesis, ADP/GDP/CDP/UDP => dATP/dGTP/dCTP/dUTP (M00053)
PRPP biosynthesis, ribose-5P => PRPP (M00005)
